1951976.0 (lanl/friendlyNets): Streptomycin biosynthesis
Organism: Lachnospiraceae bacterium UBA1683
5 reactions and 6 genes.
The model file names no subsystems; reactions are grouped by the subsystem or pathway that their identifiers have in BiGG, VMH, KEGG or MetaCyc, so a group may be only a fragment of its pathway.

reaction | equation | compartment | EC | gene rule | PMID
dTTP:alpha-D-glucose-1-phosphate thymidylyltransferase | Glucose-1-phosphate + TTP => PPi + dTDPglucose | cytosol | 2.7.7.24 | MCX4268753.1 | -
dTDPglucose 4,6-hydro-lyase | dTDPglucose => H2O + dTDP-4-oxo-6-deoxy-D-glucose | cytosol | 4.2.1.46 | MCX4268754.1 | -
dTDP-4-dehydro-6-deoxy-D-glucose 3,5-epimerase | dTDP-4-oxo-6-deoxy-D-glucose <=> dTDP-4-oxo-L-rhamnose | cytosol | 5.1.3.13 | MCX4268752.1 | -
dTDP-6-deoxy-L-mannose:NADP+ 4-oxidoreductase | dTDP-rhamnose + NADP <=> NADPH + H+ + dTDP-4-oxo-L-rhamnose | cytosol | 1.1.1.133 | MCX4267479.1 or MCX4268755.1 | -
ATP:D-glucose 6-phosphotransferase | ATP + D-Glucose => ADP + H+ + D-glucose-6-phosphate | cytosol | 2.7.1.1, 2.7.1.2 | MCX4269658.1 | -